Cardiolipin Biosynthesis CL(i-13:0/i-14:0/a-13:0/a-15:0) (SMP0057549, PW058470)

Organism: Homo sapiens
Category: Metabolite Pathway / Disease

Description:
Cardiolipin (CL) is an important component of the inner mitochondrial membrane where it constitutes about 20% of the total lipid composition. It is essential for the optimal function of numerous enzymes that are involved in mitochondrial energy metabolism. (Wikipedia) Cardiolipin biosynthesis occurs mainly in the mitochondria, but there also exists an alternative synthesis route for CDP-diacylglycerol that takes place in the endoplasmic reticulum. This second route may supplement this pathway. All membrane-localized enzymes are coloured dark green in the image. First, dihydroxyacetone phosphate (or glycerone phosphate) from glycolysis is used by the cytosolic enzyme glycerol-3-phosphate dehydrogenase [NAD(+)] to synthesize sn-glycerol 3-phosphate. Second, the mitochondrial outer membrane enzyme glycerol-3-phosphate acyltransferase esterifies an acyl-group to the sn-1 position of sn-glycerol 3-phosphate to form 1-acyl-sn-glycerol 3-phosphate (lysophosphatidic acid or LPA). Third, the enzyme 1-acyl-sn-glycerol-3-phosphate acyltransferase converts LPA into phosphatidic acid (PA or 1,2-diacyl-sn-glycerol 3-phosphate) by esterifying an acyl-group to the sn-2 position of the glycerol backbone. PA is then transferred to the inner mitochondrial membrane to continue cardiolipin synthesis. Fourth, magnesium-dependent phosphatidate cytidylyltransferase catalyzes the conversion of PA into CDP-diacylglycerol. Fifth, CDP-diacylglycerol--glycerol-3-phosphate 3-phosphatidyltransferase synthesizes phosphatidylglycerophosphate (PGP). Sixth, phosphatidylglycerophosphatase and protein-tyrosine phosphatase dephosphorylates PGP to form phosphatidylglycerol (PG). Last, cardiolipin synthase catalyzes the synthesis of cardiolipin by transferring a phosphatidyl group from a second CDP-diacylglycerol to PG. It requires a divalent metal cation cofactor. Newly synthesized cardiolipins undergo remodeling, a process carried out by the enzyme tafazzin. A mutated tafazzin gene disrupts this post-synthetic remodeling and causes Barth syndrome (BTHS), an X-linked human disease (PMID: 16973164). BTHS patients seem to lack acyl specificity and consequently, many potential cardiolipin species can exist (PMID: 16226238).

Proteins:
Phosphatidate cytidylyltransferase 2 (CDS2, O95674); Cardiolipin synthase (CRLS1, Q9UJA2); CDP-diacylglycerol--glycerol-3-phosphate 3-phosphatidyltransferase, mitochondrial (PGS1, Q32NB8); Glycerol-3-phosphate acyltransferase 1, mitochondrial (GPAM, Q9HCL2); Glycerol-3-phosphate dehydrogenase [NAD(+)], cytoplasmic (GPD1, P21695); Phosphatidylglycerophosphatase and protein-tyrosine phosphatase 1 (PTPMT1, Q8WUK0); 1-acyl-sn-glycerol-3-phosphate acyltransferase epsilon (AGPAT5, Q9NUQ2)

Metabolites:
CDP-DG(a-13:0/a-15:0); CDP-DG(i-13:0/i-14:0); CL(i-13:0/i-14:0/a-13:0/a-15:0); Coenzyme A; Cytidine monophosphate; Cytidine triphosphate; Dihydroxyacetone phosphate; Glycerol 3-phosphate; Hydrogen Ion; Isotetradecanoyl-CoA; Isotridecanoyl-CoA; LPA(i-13:0/0:0); NAD; NADH; PA(i-13:0/i-14:0); PG(i-13:0/i-14:0); PGP(i-13:0/i-14:0); Phosphate; Pyrophosphate; Water

Reactions and transport:
1. NADH + Dihydroxyacetone phosphate + Hydrogen Ion => NAD + Glycerol 3-phosphate; catalysed by Glycerol-3-phosphate dehydrogenase [NAD(+)], cytoplasmic (GPD1)
2. Isotridecanoyl-CoA + Glycerol 3-phosphate => Coenzyme A + LPA(i-13:0/0:0); catalysed by Glycerol-3-phosphate acyltransferase 1, mitochondrial (GPAM)
3. LPA(i-13:0/0:0) + Isotetradecanoyl-CoA => Coenzyme A + PA(i-13:0/i-14:0); catalysed by 1-acyl-sn-glycerol-3-phosphate acyltransferase epsilon (AGPAT5)
4. Cytidine triphosphate + PA(i-13:0/i-14:0) => CDP-DG(i-13:0/i-14:0) + Pyrophosphate; catalysed by Phosphatidate cytidylyltransferase 2 (CDS2); EC 2.7.7.41
5. CDP-DG(i-13:0/i-14:0) + Glycerol 3-phosphate => Cytidine monophosphate + PGP(i-13:0/i-14:0); catalysed by CDP-diacylglycerol--glycerol-3-phosphate 3-phosphatidyltransferase, mitochondrial (PGS1); EC 2.7.8.5
6. Water + PGP(i-13:0/i-14:0) => Phosphate + PG(i-13:0/i-14:0); catalysed by Phosphatidylglycerophosphatase and protein-tyrosine phosphatase 1 (PTPMT1)
7. CDP-DG(a-13:0/a-15:0) + PG(i-13:0/i-14:0) => Cytidine monophosphate + CL(i-13:0/i-14:0/a-13:0/a-15:0); catalysed by Cardiolipin synthase (CRLS1)

Linked pathways:
Glycolysis via Dihydroxyacetone phosphate

References:
PMID 16678169, PMID 21173190, PMID 22409430, PMID 18238778, PMID 16460752, PMID 24549054, PMID 7772607, PMID 14702039, PMID 17974005